One subsystem of AGORA2 Salmonella enterica subsp enterica serovar Montevideo str 29N, a genome-scale metabolic model of Salmonella enterica subsp enterica serovar Montevideo str 29N, version 2.01: 5 reactions and 7 genes.

1. Dimethylallyltranstransferase, EC 2.5.1.1
   Dimethylallyl diphosphate + Isopentenyl diphosphate → Geranyl diphosphate + Diphosphate  (cytosol)
   Genes: (WP_000348074.1 or SEEM29N_RS34700) and unknown genes and (SEEM29N_RS37755 or WP_001047354.1)
   Rhea 22411; KEGG R01658; MetaNetX MNXR97512

2. Geranyltranstransferase, EC 2.5.1.10
   Geranyl diphosphate + Isopentenyl diphosphate → Farnesyl diphosphate + Diphosphate  (cytosol)
   Genes: unknown genes and (WP_000348074.1 or SEEM29N_RS34700) and (SEEM29N_RS37755 or WP_001047354.1)) or (WP_000348074.1 or SEEM29N_RS34700)
   Rhea 19364; KEGG R02003; MetaNetX MNXR99634

3. Farnesyltranstransferase, EC 2.5.1.29
   Farnesyl diphosphate + Isopentenyl diphosphate → 2-trans,6-trans,10-trans-geranylgeranyl diphosphate(3-) + Diphosphate  (cytosol)
   Genes: WP_001047354.1 or SEEM29N_RS37755
   MetaNetX MNXR55435

4. Farnesyltranstransferase (Trans, Trans, Cis-Geranylgeranyl Diphosphate-Generating), EC 2.5.1.-
   Farnesyl diphosphate + Isopentenyl diphosphate → Diphosphate + trans,trans,cis-Geranylgeranyl diphosphate  (cytosol)
   Genes: SEEM29N_RS44330
   MetaNetX MNXR99666

5. Squalene epoxidase (nad[c])
   H+ + NADH + O2 + squalene → (S)-2,3-epoxysqualene + H2O + NAD+  (cytosol)
   Genes: WP_000826816.1 or WP_000122628.1
   MetaNetX MNXR4898

Subsystem: Cholesterol metabolism